Pathway: Carotenoid biosynthesis - Pseudomonas chlororaphis PCL1606
KEGG pathway pcz00906
Organism: Pseudomonas chlororaphis PCL1606 (Prokaryotes > Bacteria > other Gammaproteobacteria > Pseudomonas)
The steps and any description are KEGG's general ones. This genome's genes are matched to them by orthology.
Only part of this genome's gene assignments is listed here.
Class: Metabolism > Metabolism of terpenoids and polyketides

Zeaxanthin biosynthesis, lycopene => beta-carotene => zeaxanthin (module M01045, partly present):
(1) Lycopene => gamma-Carotene. Reaction R05341.
(2) gamma-Carotene => beta-Carotene. Reaction R03824.
(3) beta-Carotene => beta-Cryptoxanthin. beta-Carotene + 2 Reduced ferredoxin + H+ + Oxygen <=> beta-Cryptoxanthin + 2 Oxidized ferredoxin + H2O (R07558, EC 1.14.13.-). Catalysed by beta-carotene hydroxylase: PCL1606_12470.
(4) beta-Cryptoxanthin => Zeaxanthin. beta-Cryptoxanthin + 2 Reduced ferredoxin + H+ + Oxygen <=> Zeaxanthin + 2 Oxidized ferredoxin + H2O (R07559, EC 1.14.13.-). Catalysed by beta-carotene hydroxylase: PCL1606_12470.

Further reactions:
(2'S)-Deoxymyxol 2'-alpha-L-fucoside <=> (3R,2'S)-Myxol 2'-alpha-L-fucoside (R07556, EC 1.14.13.-). Catalysed by beta-carotene hydroxylase: PCL1606_12470.
(2'S)-Deoxymyxol 2'-(2,4-di-O-methyl-alpha-L-fucoside) <=> (3R,2'S)-Myxol 2'-(2,4-di-O-methyl-alpha-L-fucoside) (R07554, EC 1.14.13.-). Catalysed by beta-carotene hydroxylase: PCL1606_12470.
Echinenone => 3'-Hydroxyechinenone. Echinenone + 2 Reduced ferredoxin + H+ + Oxygen <=> 3'-Hydroxyechinenone + 2 Oxidized ferredoxin + H2O (R07561, EC 1.14.13.-). Catalysed by beta-carotene hydroxylase: PCL1606_12470.
